One subsystem of KBase model GCF_000025725.1, a genome-scale metabolic model of Denitrovibrio acetiphilus DSM 12809: 8 reactions and 5 genes.
The model file names no subsystems; reactions are grouped by the subsystem or pathway that their identifiers have in BiGG, VMH, KEGG or MetaCyc, so a group may be only a fragment of its pathway.

1. L-Isoleucine:2-oxoglutarate aminotransferase, EC 2.6.1.42
   2-Oxoglutarate + L-Isoleucine ⇌ L-Glutamate + 3MOP  (cytosol)
   Genes: DACET_RS09770

2. L-Valine:2-oxoglutarate aminotransferase, EC 2.6.1.42, 2.6.1.6
   2-Oxoglutarate + L-Valine ⇌ L-Glutamate + 3-Methyl-2-oxobutanoate  (cytosol)
   Genes: DACET_RS09770

3. L-Leucine:2-oxoglutarate aminotransferase, EC 2.6.1.42, 2.6.1.6, 2.6.1.67
   2-Oxoglutarate + L-Leucine ⇌ L-Glutamate + 4MOP  (cytosol)
   Genes: DACET_RS09770

4. (S)-3-Hydroxyisobutyryl-CoA hydro-lyase, EC 4.2.1.17
   H2O + Methacrylyl-CoA ⇌ (S)-3-Hydroxyisobutyryl-CoA  (cytosol)
   Genes: DACET_RS12835

5. (2S,3S)-3-Hydroxy-2-methylbutanoyl-CoA hydro-liase, EC 4.2.1.17
   2-methyl-3-hydroxy-butyryl-CoA ⇌ H2O + Tiglyl-CoA  (cytosol)
   Genes: DACET_RS12835

6. Methylmalonyl-CoA epimerase, EC 5.1.99.1
   L-methylmalonyl-CoA ⇌ D-methylmalonyl-CoA  (cytosol)
   Genes: DACET_RS12235

7. (R)-Methylmalonyl-CoA CoA-carbonylmutase, EC 5.4.99.2
   L-methylmalonyl-CoA ⇌ Succinyl-CoA  (cytosol)
   Genes: DACET_RS09725

8. 3-Methylcrotonoyl-CoA:carbon-dioxide ligase (ADP-forming), EC 6.4.1.4
   ATP + H2CO3 + Dimethylacryloyl-CoA ⇌ ADP + Phosphate + H+ + 3-Methylglutaconyl-CoA  (cytosol)
   Genes: DACET_RS09735

Genes: DACET_RS09770, DACET_RS12835, DACET_RS12235, DACET_RS09725, DACET_RS09735

Subsystem: Valine, leucine and isoleucine degradation